AGORA2 Staphylococcus aureus subsp aureus 21172: Heme synthesis
Organism: Staphylococcus aureus subsp aureus 21172
10 reactions and 10 genes.

1. glutamate-1-semialdehyde aminotransferase (G1SAT), EC 5.4.3.8
   L-Glutamate 1-semialdehyde <-> 5-Amino-4-oxopentanoate  (cytosol)
   Genes: SA21172_RS07850 or SA21172_RS12670

2. Porphobilinogen Synthase (PPBNGS), EC 4.2.1.24
   2 5-Amino-4-oxopentanoate -> 2 H2O + H+ + Porphobilinogen  (cytosol)
   Genes: SA21172_RS07855

3. Hydroxymethylbilane Synthase (HMBS), EC 2.5.1.61, 4.3.1.8
   H2O + 4 Porphobilinogen -> Hydroxymethylbilane + 4 Ammonium  (cytosol)
   Genes: SA21172_RS07865

4. Uroporphyrinogen-Iii Synthase (UPP3S), EC 4.2.1.75
   Hydroxymethylbilane -> H2O + Uroporphyrinogen III  (cytosol)
   Genes: SA21172_RS07860

5. Uroporphyrinogen Decarboxylase (Uroporphyrinogen Iii) (UPPDC1), EC 4.1.1.37
   4 H+ + Uroporphyrinogen III -> 4 CO2 + Coproporphyrinogen III  (cytosol)
   Genes: SA21172_RS08670

6. Coproporphyrinogen Oxidase (O2 Required) (CPPPGO), EC 1.3.3.3
   Coproporphyrinogen III + 2 H+ + O2 -> 2 CO2 + 2 H2O + Protoporphyrinogen IX  (cytosol)
   Genes: SA21172_RS07450

7. protoporphyrin hydrolase (PPPH), EC 1.3.3.4
   3 O2 + 2 Protoporphyrinogen IX -> 6 H2O + 2 Protoporphyrin  (cytosol)
   Genes: SA21172_RS08660

8. Ferrochelatase, Cytosol (FCLTc)
   Fe2+ + Protoporphyrin -> 2 H+ + Protoheme  (cytosol)
   Genes: SA21172_RS08665

9. Heme O synthase (HEMEOS), EC 2.5.1.-
   Farnesyl diphosphate + H2O + Protoheme -> Heme O + Diphosphate  (cytosol)
   Genes: SA21172_RS12045

10. uroporphyrinogen decarboxylase (uroporphyrinogen I) (UPPDC2b), EC 4.1.1.37
   UroporphyrinogenI + 4 H+ -> 4 CO2 + Coproporphyrinogen I  (cytosol)
   Genes: SA21172_RS08670